Fatty Acid Metabolism in an organism or community that the file does not name
Subsystem of SRR9220361.asm1 (Gibbons-Lab/2021_microbiome_course_data), a genome-scale metabolic model of an organism or community that the file does not name. It holds 14 reactions and 4 genes.
The model file names no subsystems; reactions are grouped by the subsystem or pathway that their identifiers have in BiGG, VMH, KEGG or MetaCyc, so a group may be only a fragment of its pathway.

1. Fatty acid  CoA ligase  tetradecenoate, EC 6.2.1.3
   ATP + CoA + Tetradecenoate (n-C14:1) → AMP + Diphosphate + Tetradecenoyl-CoA (n-C14:1CoA)  (cytosol)
   Genes: k141_176_5

2. Fatty acid  CoA ligase  hexanoate
   ATP + CoA + Hexanoate (n-C6:0) → AMP + Hexanoyl-CoA (n-C6:0CoA) + Diphosphate  (cytosol)

3. Malonyl-CoA Decarboxylase cytoplasmic, EC 4.1.1.9
   H+ + Malonyl CoA → Acetyl-CoA + CO2  (cytosol)
   Genes: k141_58_34

4. Fatty acid synthase  n C80   lumped reaction, EC 2.3.1.85
   Acetyl-CoA + 8 H+ + 3 Malonyl CoA + 6 NADPH → 3 CO2 + 4 CoA + 2 H2O + 6 NADP+ + Octanoate (n-C8:0)  (cytosol)
   Genes: k141_89_15

5. Fatty acid synthase  n C100, EC 2.3.1.85
   3 H+ + Malonyl CoA + 2 NADPH + Octanoate (n-C8:0) → CO2 + CoA + Decanoate (n-C10:0) + H2O + 2 NADP+  (cytosol)
   Genes: k141_89_15

6. Fatty acid synthase  n C120, EC 2.3.1.85
   Decanoate (n-C10:0) + 3 H+ + Malonyl CoA + 2 NADPH → CO2 + CoA + Dodecanoate (n-C12:0) + H2O + 2 NADP+  (cytosol)
   Genes: k141_89_15

7. Fatty acid synthase  n C140, EC 2.3.1.85
   Dodecanoate (n-C12:0) + 3 H+ + Malonyl CoA + 2 NADPH → CO2 + CoA + H2O + 2 NADP+ + Tetradecanoate (n-C14:0)  (cytosol)
   Genes: k141_149_46 or k141_89_15

8. Fatty acid synthase  n C160, EC 2.3.1.85
   3 H+ + Malonyl CoA + 2 NADPH + Tetradecanoate (n-C14:0) → CO2 + CoA + H2O + Hexadecanoate (n-C16:0) + 2 NADP+  (cytosol)
   Genes: k141_89_15

9. Fatty acid synthase  n C180, EC 2.3.1.85
   3 H+ + Hexadecanoate (n-C16:0) + Malonyl CoA + 2 NADPH → CO2 + CoA + H2O + 2 NADP+ + Octadecanoate (n-C18:0)  (cytosol)
   Genes: k141_89_15

10. Fatty acid oxidation (octadecanoate)
   ATP + 9 CoA + 8 FAD + 8 H2O + 8 NAD+ + Octadecanoate (n-C18:0) → 9 Acetyl-CoA + AMP + 8 FADH2 + 8 H+ + 8 NADH + Diphosphate  (cytosol)

11. Fatty acid synthase  n C181
   4 H+ + Hexadecanoate (n-C16:0) + Malonyl CoA + 3 NADPH + O2 → CO2 + CoA + 3 H2O + 3 NADP+ + Octadecenoate (n-C18:1)  (cytosol)
   Genes: k141_89_15

12. Fatty acid synthase  n C161
   4 H+ + Malonyl CoA + 3 NADPH + O2 + Tetradecanoate (n-C14:0) → CO2 + CoA + 3 H2O + Hexadecenoate (n-C16:1) + 3 NADP+  (cytosol)
   Genes: k141_89_15

13. FAO11
   ATP + 8 CoA + 6 FAD + 7 H2O + Hexadecenoate (n-C16:1) + 7 NAD+ → 8 Acetyl-CoA + AMP + 6 FADH2 + 7 H+ + 7 NADH + Diphosphate  (cytosol)

14. Long-Chain-Fatty-Acid Coenzyme A Ligase
   ATP + CoA + Dodecanoate (n-C12:0) → AMP + Dodecanoyl-CoA (n-C12:0CoA) + Diphosphate  (cytosol)
   Genes: k141_176_5

Genes: k141_176_5, k141_89_15, k141_149_46, k141_58_34